Desulfovibrio piger ATCC 29098 (cgj-tang/MAMBO_MCMC_run): Membrane Lipid Metabolism
Organism: Desulfovibrio piger ATCC 29098
3 reactions and 6 genes.
The model file names no subsystems; reactions are grouped by the subsystem or pathway that their identifiers have in BiGG, VMH, KEGG or MetaCyc, so a group may be only a fragment of its pathway.

1. Acetyl-CoA ACP transacylase (ACOATA), EC 2.3.1.38
   acyl carrier protein + Acetyl-CoA <=> Acetyl-ACP + CoA  (cytosol)
   Genes: 0000000.0.peg.1923 [g10] and 0000000.0.peg.292 [g11] and 0000000.0.peg.295 [g12]

2. beta-ketoacyl-ACP synthase (KAS14), EC 2.3.1.41
   Acetyl-ACP + H+ + Malonyl-[acyl-carrier protein] => acyl carrier protein + Acetoacetyl-ACP + CO2  (cytosol)
   Genes: 0000000.0.peg.1923 [g10] and 0000000.0.peg.292 [g11] and 0000000.0.peg.295 [g12]

3. Malonyl-CoA-ACP transacylase (MCOATA), EC 2.3.1.85
   acyl carrier protein + Malonyl-CoA <=> CoA + Malonyl-[acyl-carrier protein]  (cytosol)
   Genes: 0000000.0.peg.1202 [g3] or 0000000.0.peg.94 [g4] or 0000000.0.peg.95 [g5]

Genes: 0000000.0.peg.1923, 0000000.0.peg.292, 0000000.0.peg.295, 0000000.0.peg.1202, 0000000.0.peg.94, 0000000.0.peg.95